One subsystem of Path2Models BMID000000142371, a genome-scale metabolic model of Pseudomonas stutzeri DSM 10701: 30 reactions and 32 genes.
The model assigns no subsystems; reactions are grouped by the KEGG pathway of their KEGG reaction, so a group may be only a fragment of its pathway. Arrows are two-way because the pipeline did not curate directions.

reaction | equation | compartment | EC | gene rule | PMID
R08050 | 2-oxoglutarate + ectoine zwitterion + dioxygen ⇌ 5-hydroxyectoine + CO(2) + succinate(2-) | intracellular | 1.14.11.- | PSJM300_01235 | -
glycine:lipoylprotein oxidoreductase (decarboxylating and acceptor-aminomethylating) | CO(2) + S(8)-aminomethyldihydrolipoylprotein ⇌ glycine + lipoylprotein | intracellular | 1.4.4.2 | PSJM300_18080 | -
L-Allothreonine acetaldehyde-lyase | glycine + acetaldehyde ⇌ L-allothreonine zwitterion | intracellular | 4.1.2.48, 4.1.2.49, 4.1.2.5 | PSJM300_09740 | -
5,10-Methylenetetrahydrofolate:glycine hydroxymethyltransferase | (6R)-5,10-methylenetetrahydrofolate + H2O + glycine ⇌ L-serine + (6S)-5,6,7,8-tetrahydrofolate | intracellular | 2.1.2.1 | PSJM300_12225 or PSJM300_16610 or PSJM300_18090 | -
O-phospho-L-serine phosphohydrolase | H2O + O-phospho-L-serine ⇌ L-serine + phosphate | intracellular | 3.1.3.2, 3.1.3.26, 3.1.3.3, 3.1.3.8 | PSJM300_11500 or PSJM300_17315 | -
L-serine ammonia-lyase | NH4(+) + pyruvate ⇌ L-serine | intracellular | 4.2.1.13, 4.3.1.15, 4.3.1.17, 4.3.1.19 | PSJM300_16215 or PSJM300_17640 | -
CDP-diacylglycerol:L-serine 3-phosphatidyltransferase | H(+) + CMP + 3-sn-phosphatidyl-L-serine ⇌ a CDP-diacylglycerol + L-serine | intracellular | 2.7.8.8 | PSJM300_04330 | -
L-serine hydro-lyase [adding 1-C-(indol-3-yl)glycerol 3-phosphate; L-tryptophan and glyceraldehyde-3-phosphate-forming] | H2O + D-glyceraldehyde 3-phosphate + L-tryptophan zwitterion ⇌ L-serine + (1S,2R)-1-C-(indol-3-yl)glycerol 3-phosphate(2-) | intracellular | 4.2.1.20 | PSJM300_18990 or PSJM300_18995 | -
L-Serine:glyoxylate aminotransferase | L-serine + glyoxylate ⇌ glycine + 3-hydroxypyruvate | intracellular | 2.6.1.45 | PSJM300_12225 or PSJM300_16610 | -
L-threonine acetaldehyde-lyase (glycine-forming) | glycine + acetaldehyde ⇌ L-threonine zwitterion | intracellular | 4.1.2.48, 4.1.2.5 | PSJM300_09740 | -
L-threonine ammonia-lyase (2-oxobutanoate-forming) | NH4(+) + 2-oxobutanoate ⇌ L-threonine zwitterion | intracellular | 4.3.1.19 | PSJM300_17640 | -
O-phospho-L-homoserine phosphate-lyase (adding water;L-threonine-forming) | O-phosphonato-L-homoserine(2-) + H2O ⇌ L-threonine zwitterion + phosphate | intracellular | 4.2.3.1, 4.2.99.2 | PSJM300_04620 | -
succinyl-CoA:glycine C-succinyltransferase (decarboxylating) | H(+) + glycine + succinyl-CoA(5-) ⇌ CoA + CO(2) + 5-aminolevulinate | intracellular | 2.3.1.37 | PSJM300_10750 | -
D-Glycerate:NAD+ 2-oxidoreductase | H(+) + NADH(2-) + 3-hydroxypyruvate ⇌ D-glycerate + NAD(+) | intracellular | 1.1.1.26, 1.1.1.29, 1.1.1.79, 1.1.1.81 | PSJM300_14445 | -
ATP:(R)-glycerate 3-phosphotransferase | H(+) + 3-phospho-D-glycerate + ADP ⇌ D-glycerate + ATP | intracellular | 2.7.1.31 | PSJM300_07690 | -
D-Glycerate:NADP+ 2-oxidoreductase | H(+) + 3-hydroxypyruvate + NADPH ⇌ D-glycerate + NADP(+) | intracellular | 1.1.1.79, 1.1.1.81, 1.1.1.92 | PSJM300_14445 | -
L-Aspartate-4-semialdehyde:NADP+ oxidoreductase (phosphorylating) | H(+) + 4-phosphonato-L-aspartic acid(2-) + NADPH ⇌ L-aspartate 4-semialdehyde + NADP(+) + phosphate | intracellular | 1.2.1.11 | PSJM300_06985 | -
L-2,4-diaminobutyrate:2-oxoglutarate 4-aminotransferase | 2-oxoglutarate + L-2,4-diazaniumylbutyrate ⇌ L-aspartate 4-semialdehyde + L-glutamate | intracellular | 2.6.1.-, 2.6.1.76 | PSJM300_01245 | -
L-Homoserine:NAD+ oxidoreductase | H(+) + NADH(2-) + L-aspartate 4-semialdehyde ⇌ L-homoserine zwitterion + NAD(+) | intracellular | 1.1.1.3 | PSJM300_04615 | -
ATP:L-homoserine O-phosphotransferase | H(+) + O-phosphonato-L-homoserine(2-) + ADP ⇌ ATP + L-homoserine zwitterion | intracellular | 2.7.1.39 | PSJM300_00680 or PSJM300_11500 | -
L-homoserine:NADP+ oxidoreductase | H(+) + L-aspartate 4-semialdehyde + NADPH ⇌ L-homoserine zwitterion + NADP(+) | intracellular | 1.1.1.3 | PSJM300_04615 | -
3-Phospho-D-glycerate:NAD+ 2-oxidoreductase | H(+) + NADH(2-) + 3-phospho-hydroxypyruvate ⇌ 3-phospho-D-glycerate + NAD(+) | intracellular | 1.1.1.95 | PSJM300_17690 | -
2-Phospho-D-glycerate 2,3-phosphomutase | 3-phospho-D-glycerate ⇌ 2-phospho-D-glycerate | intracellular | 5.4.2.1, 5.4.2.4 | PSJM300_18180 | -
dihydrolipoylprotein:NAD+ oxidoreductase | H(+) + NADH(2-) + lipoylprotein ⇌ dihydrolipoylprotein + NAD(+) | intracellular | 1.8.1.4 | PSJM300_13480 | -
S-aminomethyldihydrolipoylprotein:(6S)-tetrahydrofolate aminomethyltransferase (ammonia-forming) | NH4(+) + dihydrolipoylprotein + (6R)-5,10-methylenetetrahydrofolate ⇌ (6S)-5,6,7,8-tetrahydrofolate + S(8)-aminomethyldihydrolipoylprotein | intracellular | 2.1.2.10 | PSJM300_18090 or PSJM300_12225 or PSJM300_16610 | -
3-Phosphoserine:2-oxoglutarate aminotransferase | 2-oxoglutarate + O-phospho-L-serine ⇌ 3-phospho-hydroxypyruvate + L-glutamate | intracellular | 2.6.1.52 | PSJM300_11170 or PSJM300_11415 | -
Ectoine hydro-lyase | H2O + ectoine zwitterion ⇌ N(4)-acetyl-L-2,4-diaminobutyric acid zwitterion | intracellular | 4.2.1.108 | PSJM300_01240 | -
L-2,4-diaminobutyrate acetyltransferase | H(+) + CoA + N(4)-acetyl-L-2,4-diaminobutyric acid zwitterion ⇌ acetyl-CoA(4-) + L-2,4-diazaniumylbutyrate | intracellular | 2.3.1.178 | PSJM300_01250 | -
ATP:L-aspartate 4-phosphotransferase | ATP + L-aspartate(1-) ⇌ 4-phosphonato-L-aspartic acid(2-) + ADP | intracellular | 2.7.2.4 | PSJM300_01230 or PSJM300_06275 | -
Trimethylaminoacetate:L-homosysteine S-methyltransferase | homocysteine zwitterion + betaine ⇌ N,N-dimethylglycine zwitterion + L-methionine zwitterion | intracellular | 2.1.1.5 | PSJM300_05610 or PSJM300_08985 | -

Subsystem: Glycine, serine and threonine metabolism